Path2Models BMID000000142610: Citrate cycle (TCA cycle)
Organism: Salmonella enterica subsp. enterica serovar Typhimurium str. U288
26 reactions and 62 genes.
The model assigns no subsystems; reactions are grouped by the KEGG pathway of their KEGG reaction, so a group may be only a fragment of its pathway. Arrows are two-way because the pipeline did not curate directions.

1. oxalosuccinate carboxy-lyase (2-oxoglutarate-forming) (MNXR5404_i), EC 1.1.1.41, 1.1.1.42, 4.1.1.-
   H(+) + oxalatosuccinate(3-) ⇌ CO(2) + 2-oxoglutarate  (intracellular)
   Genes: STU288_02525 or MetaCyc_GH9O_2273_MONOMER

2. R00621 (MNXR59171_i), EC 1.2.4.2
   2 H(+) + 2-oxoglutarate + Thiamine diphosphate ⇌ CO(2) + 3-Carboxy-1-hydroxypropyl-ThPP  (intracellular)
   Genes: STU288_10730 or STU288_00780 or STU288_10725

3. R03316 (MNXR59473_i), EC 1.2.4.2
   [Dihydrolipoyllysine-residue succinyltransferase] S-succinyldihydrolipoyllysine + Thiamine diphosphate ⇌ 3-Carboxy-1-hydroxypropyl-ThPP + Enzyme N6-(lipoyl)lysine  (intracellular)
   Genes: STU288_10730 or STU288_00780 or STU288_10725

4. R03270 (MNXR59470_i), EC 1.2.4.1
   H(+) + [Dihydrolipoyllysine-residue acetyltransferase] S-acetyldihydrolipoyllysine + Thiamine diphosphate ⇌ 2-Hydroxyethyl-ThPP + Enzyme N6-(lipoyl)lysine  (intracellular)
   Genes: STU288_00770 or STU288_00775 or STU288_00780

5. pyruvate:thiamin diphosphate acetaldehydetransferase (decarboxylating) (MNXR59103_i), EC 1.2.4.1, 2.2.1.6, 4.1.1.1
   H(+) + H(+) + pyruvate + Thiamine diphosphate ⇌ CO(2) + 2-Hydroxyethyl-ThPP  (intracellular)
   Genes: STU288_00770 or STU288_00580 or STU288_00585 or STU288_19175 or STU288_19180 or STU288_19695 or STU288_19700 or STU288_00775 or STU288_00780 or MetaCyc_GH9O_188_MONOMER or MetaCyc_GH9O_2586_MONOMER

6. ATP:oxaloacetate carboxy-lyase (transphosphorylating;phosphoenolpyruvate-forming) (MNXR4383_i), EC 4.1.1.49
   CO(2) + ADP + phosphoenolpyruvate ⇌ ATP + oxaloacetate  (intracellular)
   Genes: STU288_17700 or STU288_20750 or MetaCyc_GH9O_4345_MONOMER or MetaCyc_GH9O_5094_MONOMER

7. acetyl-CoA:oxaloacetate C-acetyltransferase (thioester-hydrolysing) (MNXR1298_i), EC 2.3.3.1, 2.3.3.3, 4.1.3.7
   H2O + acetyl-CoA(4-) + oxaloacetate ⇌ H(+) + CoA + citrate  (intracellular)
   Genes: STU288_10755 or STU288_00295 or STU288_00300 or STU288_00305 or STU288_11260 or STU288_11265 or STU288_11270 or STU288_15790 or MetaCyc_GH9O_2799_MONOMER

8. citrate hydro-lyase (cis-aconitate-forming) (MNXR443_i), EC 4.2.1.3, 4.2.1.4
   H2O + cis-aconitate(3-) ⇌ citrate  (intracellular)
   Genes: STU288_00800 or STU288_04935 or MetaCyc_GH9O_196_MONOMER or MetaCyc_GH9O_1536_MONOMER

9. acetyl-CoA:oxaloacetate C-acetyltransferase [(pro-S)-carboxymethyl-forming, ADP-phosphorylating] (MNXR389_i), EC 2.3.3.8, 4.1.3.6
   CoA + citrate + ATP ⇌ acetyl-CoA(4-) + oxaloacetate + ADP + phosphate  (intracellular)
   Genes: STU288_10755 or STU288_00295 or STU288_00300 or STU288_00305 or STU288_11260 or STU288_11265 or STU288_11270 or STU288_15790

10. acetyl-CoA:enzyme N6-(dihydrolipoyl)lysine S-acetyltransferase (MNXR15075_i), EC 2.3.1.12
   dihydrolipoylprotein + acetyl-CoA(4-) ⇌ CoA + [Dihydrolipoyllysine-residue acetyltransferase] S-acetyldihydrolipoyllysine  (intracellular)
   Genes: STU288_00775 or STU288_00770 or STU288_00780

11. pyruvate:ferredoxin 2-oxidoreductase (CoA-acetylating) (MNXR56605_i), EC 1.2.7.-, 1.2.7.1
   H(+) + CO(2) + reduced ferredoxin + acetyl-CoA(4-) ⇌ CoA + oxidized ferredoxin + pyruvate  (intracellular)
   Genes: STU288_00770 or STU288_00775 or STU288_00780 or STU288_09740 or STU288_10190 or STU288_16415 or STU288_20725 or STU288_04600

12. 2-oxoglutarate:ferredoxin oxidoreductase (decarboxylating) (MNXR3972_i), EC 1.2.7.3
   2 H(+) + CO(2) + 2 reduced ferredoxin + succinyl-CoA(5-) ⇌ CoA + 2 oxidized ferredoxin + 2-oxoglutarate  (intracellular)
   Genes: STU288_00780 or STU288_10725 or STU288_10730

13. Isocitrate:NAD+ oxidoreductase (decarboxylating) (MNXR31728_i), EC 1.1.1.286, 1.1.1.41
   NAD(+) + isocitrate(3-) ⇌ NADH(2-) + CO(2) + 2-oxoglutarate  (intracellular)
   Genes: STU288_02525

14. GTP:oxaloacetate carboxy-lyase (adding GTP;phosphoenolpyruvate-forming) (MNXR55831_i), EC 4.1.1.32
   H(+) + oxaloacetate + GTP ⇌ CO(2) + GDP(2-) + phosphoenolpyruvate  (intracellular)
   Genes: STU288_17700 or STU288_20750 or MetaCyc_GH9O_4345_MONOMER or MetaCyc_GH9O_5094_MONOMER

15. ITP:oxaloacetate carboxy-lyase (adding ITP; phosphoenolpyruvate-forming) (MNXR57656_i), EC 4.1.1.32, 4.1.1.49
   H(+) + CO(2) + phosphoenolpyruvate + IDP ⇌ ITP(3-) + oxaloacetate  (intracellular)
   Genes: STU288_17700 or STU288_20750

16. Succinate:CoA ligase (IDP-forming) (MNXR59181_i), EC 6.2.1.4
   H(+) + phosphate + IDP + succinyl-CoA(5-) ⇌ CoA + succinate(2-) + ITP(3-)  (intracellular)
   Genes: STU288_10715 or STU288_10720

17. Succinate:CoA ligase (ADP-forming) (MNXR4958_i), EC 6.2.1.4, 6.2.1.5
   ADP + phosphate + succinyl-CoA(5-) ⇌ CoA + succinate(2-) + ATP  (intracellular)
   Genes: STU288_10715 or STU288_10720

18. Succinate:CoA ligase (GDP-forming) (MNXR55927_i), EC 6.2.1.4
   H(+) + CoA + succinate(2-) + GTP ⇌ GDP(2-) + phosphate + succinyl-CoA(5-)  (intracellular)
   Genes: STU288_10715 or STU288_10720

19. succinyl-CoA:enzyme N6-(dihydrolipoyl)lysine S-succinyltransferase (MNXR15076_i), EC 2.3.1.61
   dihydrolipoylprotein + succinyl-CoA(5-) ⇌ CoA + [Dihydrolipoyllysine-residue succinyltransferase] S-succinyldihydrolipoyllysine  (intracellular)
   Genes: STU288_10725 or STU288_00780 or STU288_10730

20. Succinate:ubiquinone oxidoreductase (MNXR35686_i), EC 1.3.5.1
   succinate(2-) + Ubiquinone ⇌ Ubiquinol + fumarate(2-)  (intracellular)
   Genes: STU288_10735 or STU288_10740 or STU288_10745 or STU288_10750 or STU288_21795 or STU288_21800 or STU288_21805 or STU288_21810

21. (S)-malate hydro-lyase (fumarate-forming) (MNXR2338_i), EC 4.2.1.2
   H2O + fumarate(2-) ⇌ (S)-malate  (intracellular)
   Genes: STU288_03650 or STU288_03655 or STU288_10615 or STU288_10620 or STU288_21595 or MetaCyc_GH9O_1847_MONOMER or MetaCyc_GH9O_2758_MONOMER

22. (S)-malate:NAD+ oxidoreductase (MNXR3464_i), EC 1.1.1.299, 1.1.1.37, 1.1.1.38
   H(+) + NADH(2-) + oxaloacetate ⇌ NAD(+) + (S)-malate  (intracellular)
   Genes: STU288_17015

23. enzyme N6-(dihydrolipoyl)lysine:NAD+ oxidoreductase (MNXR60456_i), EC 1.8.1.4
   H(+) + NADH(2-) + Enzyme N6-(lipoyl)lysine ⇌ dihydrolipoylprotein + NAD(+)  (intracellular)
   Genes: STU288_00780 or STU288_10725 or STU288_10730 or STU288_00770 or STU288_00775

24. Pyruvate:carbon-dioxide ligase (ADP-forming) (MNXR4112_i), EC 6.4.1.1
   pyruvate + ATP + bicarbonate ⇌ H(+) + oxaloacetate + ADP + phosphate  (intracellular)
   Genes: STU288_00270 or STU288_00275 or STU288_00280 or STU288_10575 or STU288_10595 or STU288_16965 or STU288_16985

25. Isocitrate:NADP+ oxidoreductase (MNXR35657_i), EC 1.1.1.42
   H(+) + oxalatosuccinate(3-) + NADPH ⇌ NADP(+) + isocitrate(3-)  (intracellular)
   Genes: STU288_02525

26. isocitrate hydro-lyase (cis-aconitate-forming) (MNXR30609_i), EC 4.2.1.3
   H2O + cis-aconitate(3-) ⇌ isocitrate(3-)  (intracellular)
   Genes: STU288_00800 or STU288_04935

Genes: STU288_00770, STU288_00580, STU288_00585, STU288_19175, STU288_19180, STU288_19695, STU288_19700, STU288_00775, STU288_00780, MetaCyc_GH9O_188_MONOMER, MetaCyc_GH9O_2586_MONOMER, STU288_10725, STU288_10730, STU288_17700, STU288_20750, MetaCyc_GH9O_4345_MONOMER, MetaCyc_GH9O_5094_MONOMER, STU288_10715, STU288_10720, STU288_02525, MetaCyc_GH9O_2273_MONOMER, STU288_03650, STU288_03655, STU288_10615, STU288_10620, STU288_21595, MetaCyc_GH9O_1847_MONOMER, MetaCyc_GH9O_2758_MONOMER, STU288_00800, STU288_04935, MetaCyc_GH9O_196_MONOMER, MetaCyc_GH9O_1536_MONOMER, STU288_10755, STU288_00295, STU288_00300, STU288_00305, STU288_11260, STU288_11265, STU288_11270, STU288_15790, MetaCyc_GH9O_2799_MONOMER, STU288_17015, STU288_09740, STU288_10190, STU288_16415, STU288_20725, STU288_04600, STU288_00270, STU288_00275, STU288_00280, STU288_10575, STU288_10595, STU288_16965, STU288_16985, STU288_10735, STU288_10740, STU288_10745, STU288_10750, STU288_21795, STU288_21800, STU288_21805, STU288_21810